Tryptophan metabolism in Lactiplantibacillus plantarum
Subsystem of Lactobacillus plantarum strain MHO2.4 (Tjmoutinho/Lactobacillus), a genome-scale metabolic model of Lactiplantibacillus plantarum. It holds 3 reactions and 2 genes.
The model file names no subsystems; reactions are grouped by the subsystem or pathway that their identifiers have in BiGG, VMH, KEGG or MetaCyc, so a group may be only a fragment of its pathway.

1. rxn03366, EC 1.2.1.-
   H2O + NADP + 5-(2'-Formylethyl)-4,6-dihydroxypicolinate <=> NADPH + 2 H+ + 5-(2'-Carboxyethyl)-4,6-dihydroxypicolinate  (cytosol)
   Genes: 1590_._336_._peg_._1078

2. rxn03365, EC 1.2.1.-
   H2O + NAD + 5-(2'-Formylethyl)-4,6-dihydroxypicolinate <=> NADH + 2 H+ + 5-(2'-Carboxyethyl)-4,6-dihydroxypicolinate  (cytosol)
   Genes: 1590_._336_._peg_._1078

3. Indole-3-acetamide amidohydrolase, EC 3.5.1.4
   H2O + Indole-3-acetamide => NH3 + Indoleacetate  (cytosol)
   Genes: 1590_._336_._peg_._2503

Genes: 1590_._336_._peg_._1078, 1590_._336_._peg_._2503